Cardiolipin Biosynthesis CL(20:5(5Z,8Z,11Z,14Z,17Z)/20:4(5Z,8Z,11Z,14Z)/20:4(5Z,8Z,11Z,14Z)/18:1(9Z)) (SMP0336644)

Organism: Mus musculus
Category: Metabolite Pathway / Metabolic

Summary:
Cardiolipin (CL) is an important component of the inner mitochondrial membrane where it constitutes about 20% of the total lipid composition. It is essential for the optimal function of numerous enzymes that are involved in mitochondrial energy metabolism (Wikipedia). Cardiolipin biosynthesis occurs mainly in the mitochondria, but there also exists an alternative synthesis route for CDP-diacylglycerol that takes place in the endoplasmic reticulum. This second route may supplement this pathway. All membrane-localized enzymes are coloured dark green in the image. First, dihydroxyacetone phosphate (or glycerone phosphate) from glycolysis is used by the cytosolic enzyme glycerol-3-phosphate dehydrogenase [NAD(+)] to synthesize sn-glycerol 3-phosphate. Second, the mitochondrial outer membrane enzyme glycerol-3-phosphate acyltransferase esterifies an acyl-group to the sn-1 position of sn-glycerol 3-phosphate to form 1-acyl-sn-glycerol 3-phosphate (lysophosphatidic acid or LPA). Third, the enzyme 1-acyl-sn-glycerol-3-phosphate acyltransferase converts LPA into phosphatidic acid (PA or 1,2-diacyl-sn-glycerol 3-phosphate) by esterifying an acyl-group to the sn-2 position of the glycerol backbone. PA is then transferred to the inner mitochondrial membrane to continue cardiolipin synthesis. Fourth, magnesium-dependent phosphatidate cytidylyltransferase catalyzes the conversion of PA into CDP-diacylglycerol. Fifth, CDP-diacylglycerol--glycerol-3-phosphate 3-phosphatidyltransferase synthesizes phosphatidylglycerophosphate (PGP). Sixth, phosphatidylglycerophosphatase and protein-tyrosine phosphatase dephosphorylates PGP to form phosphatidylglycerol (PG). Last, cardiolipin synthase catalyzes the synthesis of cardiolipin by transferring a phosphatidyl group from a second CDP-diacylglycerol to PG. It requires a divalent metal cation cofactor.

References:
PMID 3027100, PMID 3755721, PMID 3015943, PMID 1721057, PMID 16682971, PMID 16141072